Fructose and mannose metabolism in Acetivibrio thermocellus DSM 2360
Subsystem of Ruminiclostridium_9 (cgj-tang/MAMBO_MCMC_run), a genome-scale metabolic model of Acetivibrio thermocellus DSM 2360. It holds 7 reactions and 8 genes.
The model file names no subsystems; reactions are grouped by the subsystem or pathway that their identifiers have in BiGG, VMH, KEGG or MetaCyc, so a group may be only a fragment of its pathway.

reaction | equation | compartment | EC | gene rule | PMID
ATP:D-fructose-1-phosphate 6-phosphotransferase | ATP + D-fructose-1-phosphate <=> ADP + H+ + D-fructose-1,6-bisphosphate | cytosol_0 | 2.7.1.56 | unknown gene and (fig|572545.3.peg.2183) | -
D allulose 6 phosphate 3 epimerase | Allulose 6-phosphate <=> H+ + D-fructose-6-phosphate | cytosol_0 | 5.1.3.- | fig|572545.3.peg.1331 | -
ATP:6-deoxy-L-galactose 1-phosphotransferase | ATP + L-Fucose <=> ADP + H+ + L-Fucose 1-phosphate | cytosol_0 | 2.7.1.52 | fig|572545.3.peg.2183 | -
D-Fructose 1-phosphate D-glyceraldehyde-3-phosphate-lyase | D-fructose-1-phosphate <=> Glycerone-phosphate + D-Glyceraldehyde | cytosol_0 | 4.1.2.13 | fig|572545.3.peg.2734 | -
ATP:D-glyceraldehyde 3-phosphotransferase | ATP + D-Glyceraldehyde <=> ADP + H+ + Glyceraldehyde3-phosphate | cytosol_0 | 2.7.1.28 | fig|572545.3.peg.1420 | -
D-Mannose 6-phosphate 1,6-phosphomutase | D-mannose-6-phosphate <=> D-Mannose1-phosphate | cytosol_0 | 5.4.2.8 | (fig|572545.3.peg.1512) or (fig|572545.3.peg.383) or (fig|572545.3.peg.654) or (fig|572545.3.peg.2177) | -
GTP:alpha-D-mannose-1-phosphate guanylyltransferase | GTP + D-Mannose1-phosphate <=> PPi + GDP-mannose | cytosol_0 | 2.7.7.13 | ((fig|572545.3.peg.654) or (fig|572545.3.peg.2177) or (fig|572545.3.peg.383)) or ((fig|572545.3.peg.2177) or (fig|572545.3.peg.654) or (fig|572545.3.peg.383)) | -

Genes: fig|572545.3.peg.654, fig|572545.3.peg.2177, fig|572545.3.peg.383, fig|572545.3.peg.1420, fig|572545.3.peg.2183, fig|572545.3.peg.1331, fig|572545.3.peg.2734, fig|572545.3.peg.1512